Arginine and proline metabolism - Planococcus glaciei CNCTC7660
KEGG pathway pgla00330
Organism: Planococcus glaciei CNCTC7660
Genes are placed on KEGG's reference pathway by orthology. The organism may not use every step.
Only part of this genome's gene assignments is listed here.
Class: Metabolism > Amino acid metabolism

Reactions:
  Agmatine => Putrescine. Agmatine + H2O <=> Putrescine + Urea (R01157, EC 3.5.3.11). Catalysed by agmatinase: speB (HF394_03170).
